790_or_mb1_mdr_rdr_dp_mb2_lib_bz_fix (JorgeAEP/JorgeEspejel_MasterThesis): Carbohydrates and related molecules
Organism: an organism or community that the file does not name
6 reactions and 2 genes.
The model file names no subsystems; reactions are grouped by the subsystem or pathway that their identifiers have in BiGG, VMH, KEGG or MetaCyc, so a group may be only a fragment of its pathway.

1. Aldehyde dehydrogenase  propanal  NAD
   H2O + Nicotinamide adenine dinucleotide + Propanal -> 2 H+ + Nicotinamide adenine dinucleotide - reduced + Propionate (n-C3:0)  (cytosol)
   Genes: COMOFD_02286

2. Aldehyde dehydrogenase  aminoacetaldehyde  NAD
   H2O + Nicotinamide adenine dinucleotide + Aminoacetaldehyde C2H5NO -> Glycine + 2 H+ + Nicotinamide adenine dinucleotide - reduced  (cytosol)
   Genes: COMOFD_02286

3. Aldehyde dehydrogenase  pentanal  NAD, EC 1.2.1.19, 1.2.1.24, 1.2.1.3
   H2O + Nicotinamide adenine dinucleotide + Pentanal -> 2 H+ + Nicotinamide adenine dinucleotide - reduced + Pentanoate  (cytosol)
   Genes: COMOFD_02286

4. Aldehyde dehydrogenase  hexanal  NAD, EC 1.2.1.3, 1.2.1.36, 1.2.1.48, 1.2.1.5
   H2O + Hexanal + Nicotinamide adenine dinucleotide -> 2 H+ + Hexanoate (n-C6:0) + Nicotinamide adenine dinucleotide - reduced  (cytosol)
   Genes: COMOFD_02286

5. 5 dehydro 4 deoxyglucarate dehydratase
   H+ + 5-Dehydro-4-deoxy-D-glucarate -> 2 5 Dioxopentanoate + CO2 + H2O  (cytosol)

6. Tartrate decarboxylase, EC 4.1.1.73
   H+ + L-tartrate -> CO2 + (R)-Glycerate  (cytosol)
   Genes: COMOFD_01877